Path2Models BMID000000142090: Biosynthesis of ansamycins
Organism: Ralstonia solanacearum (strain Po82)
1 reaction and 1 gene.
The model assigns no subsystems; reactions are grouped by the KEGG pathway of their KEGG reaction, so a group may be only a fragment of its pathway. Arrows are two-way because the pipeline did not curate directions.

1. sedoheptulose-7-phosphate:D-glyceraldehyde-3-phosphate glycolaldehydetransferase (MNXR60191_i), EC 2.2.1.-, 2.2.1.1
   sedoheptulose 7-phosphate(2-) + 1-deoxy-1-imino-D-erythrose 4-phosphate <=> 3-amino-3-deoxy-D-fructose 6-phosphate + D-ribose 5-phosphate  (intracellular)
   Genes: RSPO_c00749